One subsystem of Path2Models BMID000000140670, a genome-scale metabolic model of Salmonella gallinarum (strain 287/91 / NCTC 13346): 22 reactions and 42 genes.
The model assigns no subsystems; reactions are grouped by the KEGG pathway of their KEGG reaction, so a group may be only a fragment of its pathway. Arrows are two-way because the pipeline did not curate directions.

reaction | equation | compartment | EC | gene rule | PMID
Butanoyl-CoA:oxygen 2-oxidoreductase | H(+) + crotonoyl-CoA(4-) + FADH2 <=> H(+) + butanoyl-CoA + FAD | intracellular | 1.3.3.6, 1.3.8.1, 1.3.8.7, 1.3.99.-, 1.3.99.2, 1.3.99.3 | SG0320 or SG0838 | -
butanal:NAD+ oxidoreductase (CoA-acylating) | H(+) + NADH(2-) + butanoyl-CoA <=> butanal + CoA + NAD(+) | intracellular | 1.2.1.10, 1.2.1.57 | SG1367 | -
R03544 | H(+) + NADH(2-) + butanal <=> butan-1-ol + NAD(+) | intracellular | 1.1.1.- | SG1578 | -
R03545 | H(+) + butanal + NADPH <=> butan-1-ol + NADP(+) | intracellular | 1.1.1.- | SG1578 | -
Succinate-semialdehyde:NADP+ oxidoreductase | 2 H(+) + succinate(2-) + NADPH <=> 4-oxobutanoate + H2O + NADP(+) | intracellular | 1.2.1.16, 1.2.1.79 | SG2697 or MetaCyc_GH9O_1777_MONOMER or MetaCyc_GH9O_3459_MONOMER | -
(S)-3-Hydroxybutanoyl-CoA:NADP+ oxidoreductase | H(+) + acetoacetyl-CoA(4-) + NADPH <=> (S)-3-hydroxybutanoyl-CoA(4-) + NADP(+) | intracellular | 1.1.1.157, 1.1.1.35 | SG2418 or SG3469 | -
(S)-3-Hydroxybutanoyl-CoA:NAD+ oxidoreductase | H(+) + NADH(2-) + acetoacetyl-CoA(4-) <=> (S)-3-hydroxybutanoyl-CoA(4-) + NAD(+) | intracellular | 1.1.1.157, 1.1.1.211, 1.1.1.35 | SG2418 or SG3469 | -
(S)-3-Hydroxybutanoyl-CoA hydro-lyase | H2O + crotonoyl-CoA(4-) <=> (S)-3-hydroxybutanoyl-CoA(4-) | intracellular | 4.2.1.-, 4.2.1.116, 4.2.1.17, 4.2.1.55 | SG2418 or SG3469 | -
(S)-3-Hydroxybutanoyl-CoA 3-epimerase | (R)-3-hydroxybutanoyl-CoA(4-) <=> (S)-3-hydroxybutanoyl-CoA(4-) | intracellular | 5.1.2.3 | SG2418 or SG3469 | -
Succinate-semialdehyde:NAD+ oxidoreductase | 2 H(+) + NADH(2-) + succinate(2-) <=> 4-oxobutanoate + H2O + NAD(+) | intracellular | 1.2.1.16, 1.2.1.24 | SG2697 | -
Butanoyl-CoA:(acceptor) 2,3-oxidoreductase | H(+) + NADH(2-) + crotonoyl-CoA(4-) <=> butanoyl-CoA + NAD(+) | intracellular | 1.3.1.44, 1.3.8.1, 1.3.99.2 | SG0320 or SG0838 | -
Butanoyl-CoA:acetate CoA-transferase | acetyl-CoA(4-) + butyrate <=> butanoyl-CoA + acetate | intracellular | 2.8.3.8 | MetaCyc_GH9O_3878_MONOMER | -
butanal:NADP+ oxidoreductase (CoA-acylating) | H(+) + butanoyl-CoA + NADPH <=> butanal + CoA + NADP(+) | intracellular | 1.2.1.10, 1.2.1.57 | MetaCyc_GH9O_1491_MONOMER | -
4-aminobutanoate:2-oxoglutarate aminotransferase | 4-oxobutanoate + L-glutamate <=> 4-aminobutanoate + 2-oxoglutarate | intracellular | 2.6.1.19 | SG2698 or MetaCyc_GH9O_3460_MONOMER | -
4-aminobutyrate transaminase (pyruvate dependent) | 4-oxobutanoate + L-alanine zwitterion <=> 4-aminobutanoate + pyruvate | intracellular | 2.6.1.-, 2.6.1.96 | SG2698 | -
pyruvate:pyruvate acetaldehydetransferase (decarboxylating) | H(+) + 2 pyruvate <=> CO(2) + 2-acetyllactate | intracellular | 2.2.1.6, 4.1.3.18 | SG0117 or SG0118 or SG3540 or SG3541 or SG3638 or SG3639 or MetaCyc_GH9O_146_MONOMER or MetaCyc_GH9O_147_MONOMER or MetaCyc_GH9O_4707_MONOMER or MetaCyc_GH9O_4708_MONOMER or MetaCyc_GH9O_4836_MONOMER or MetaCyc_GH9O_4837_MONOMER | -
pyruvate:ferredoxin 2-oxidoreductase (CoA-acetylating) | H(+) + CO(2) + reduced ferredoxin + acetyl-CoA(4-) <=> CoA + oxidized ferredoxin + pyruvate | intracellular | 1.2.7.-, 1.2.7.1 | SG0154 or SG0155 or SG0156 or SG0824 or SG0915 or SG3138 or SG3303 | -
Acetyl-CoA:formate C-acetyltransferase | CoA + pyruvate <=> acetyl-CoA(4-) + formate | intracellular | 1.97.1.4, 2.3.1.54 | SG0824 or SG0915 or SG3138 or SG3303 or SG0154 or SG0155 or SG0156 or MetaCyc_GH9O_5087_MONOMER | -
Acetyl-CoA:acetyl-CoA C-acetyltransferase | CoA + acetoacetyl-CoA(4-) <=> 2 acetyl-CoA(4-) | intracellular | 2.3.1.16, 2.3.1.9 | SG2928 | -
Succinate:ubiquinone oxidoreductase | succinate(2-) + Ubiquinone <=> Ubiquinol + fumarate(2-) | intracellular | 1.3.5.1 | SG0715 or SG0716 or SG0717 or SG0718 or SG4183 or SG4184 or SG4185 or SG4186 | -
Maleate cis-trans-isomerase | fumarate(2-) <=> maleate(2-) | intracellular | 5.2.1.1 | - | -
(3R)-3-Hydroxybutanoyl-CoA hydro-lyase | H2O + crotonoyl-CoA(4-) <=> (R)-3-hydroxybutanoyl-CoA(4-) | intracellular | 1.1.1.36, 4.2.1.55 | - | -

Subsystem: Butanoate metabolism